Cardiolipin Biosynthesis CL(a-13:0/a-15:0/i-17:0/i-18:0) (SMP0044176, PW045080)

Organism: Homo sapiens
Category: Disease

Description:
Cardiolipin (CL) is an important component of the inner mitochondrial membrane where it constitutes about 20% of the total lipid composition. It is essential for the optimal function of numerous enzymes that are involved in mitochondrial energy metabolism. (Wikipedia) Cardiolipin biosynthesis occurs mainly in the mitochondria, but there also exists an alternative synthesis route for CDP-diacylglycerol that takes place in the endoplasmic reticulum. This second route may supplement this pathway. All membrane-localized enzymes are coloured dark green in the image. First, dihydroxyacetone phosphate (or glycerone phosphate) from glycolysis is used by the cytosolic enzyme glycerol-3-phosphate dehydrogenase [NAD(+)] to synthesize sn-glycerol 3-phosphate. Second, the mitochondrial outer membrane enzyme glycerol-3-phosphate acyltransferase esterifies an acyl-group to the sn-1 position of sn-glycerol 3-phosphate to form 1-acyl-sn-glycerol 3-phosphate (lysophosphatidic acid or LPA). Third, the enzyme 1-acyl-sn-glycerol-3-phosphate acyltransferase converts LPA into phosphatidic acid (PA or 1,2-diacyl-sn-glycerol 3-phosphate) by esterifying an acyl-group to the sn-2 position of the glycerol backbone. PA is then transferred to the inner mitochondrial membrane to continue cardiolipin synthesis. Fourth, magnesium-dependent phosphatidate cytidylyltransferase catalyzes the conversion of PA into CDP-diacylglycerol. Fifth, CDP-diacylglycerol--glycerol-3-phosphate 3-phosphatidyltransferase synthesizes phosphatidylglycerophosphate (PGP). Sixth, phosphatidylglycerophosphatase and protein-tyrosine phosphatase dephosphorylates PGP to form phosphatidylglycerol (PG). Last, cardiolipin synthase catalyzes the synthesis of cardiolipin by transferring a phosphatidyl group from a second CDP-diacylglycerol to PG. It requires a divalent metal cation cofactor. Newly synthesized cardiolipins undergo remodeling, a process carried out by the enzyme tafazzin. A mutated tafazzin gene disrupts this post-synthetic remodeling and causes Barth syndrome (BTHS), an X-linked human disease (PMID: 16973164). BTHS patients seem to lack acyl specificity and consequently, many potential cardiolipin species can exist (PMID: 16226238).

Proteins:
Phosphatidate cytidylyltransferase 2 (CDS2, O95674); Cardiolipin synthase (CRLS1, Q9UJA2); CDP-diacylglycerol--glycerol-3-phosphate 3-phosphatidyltransferase, mitochondrial (PGS1, Q32NB8); Glycerol-3-phosphate acyltransferase 1, mitochondrial (GPAM, Q9HCL2); Glycerol-3-phosphate dehydrogenase [NAD(+)], cytoplasmic (GPD1, P21695); Phosphatidylglycerophosphatase and protein-tyrosine phosphatase 1 (PTPMT1, Q8WUK0); 1-acyl-sn-glycerol-3-phosphate acyltransferase epsilon (AGPAT5, Q9NUQ2)

Metabolites:
Anteisopentadecanoyl-CoA; Anteisotridecanoyl-CoA; CDP-DG(a-13:0/a-15:0); CDP-DG(i-17:0/i-18:0); CL(a-13:0/a-15:0/i-17:0/i-18:0); Coenzyme A; Cytidine monophosphate; Cytidine triphosphate; Dihydroxyacetone phosphate; Glycerol 3-phosphate; Hydrogen Ion; LPA(a-13:0/0:0); NAD; NADH; PA(a-13:0/a-15:0); PG(a-13:0/a-15:0); PGP(a-13:0/a-15:0); Phosphate; Pyrophosphate; Water

Reactions:
1. NADH + Dihydroxyacetone phosphate + Hydrogen Ion => NAD + Glycerol 3-phosphate; catalysed by Glycerol-3-phosphate dehydrogenase [NAD(+)], cytoplasmic (GPD1)
2. Anteisotridecanoyl-CoA + Glycerol 3-phosphate => Coenzyme A + LPA(a-13:0/0:0); catalysed by Glycerol-3-phosphate acyltransferase 1, mitochondrial (GPAM)
3. Anteisopentadecanoyl-CoA + LPA(a-13:0/0:0) => Coenzyme A + PA(a-13:0/a-15:0); catalysed by 1-acyl-sn-glycerol-3-phosphate acyltransferase epsilon (AGPAT5)
4. Cytidine triphosphate + PA(a-13:0/a-15:0) => CDP-DG(a-13:0/a-15:0) + Pyrophosphate; catalysed by Phosphatidate cytidylyltransferase 2 (CDS2); EC 2.7.7.41
5. CDP-DG(a-13:0/a-15:0) + Glycerol 3-phosphate => Cytidine monophosphate + PGP(a-13:0/a-15:0); catalysed by CDP-diacylglycerol--glycerol-3-phosphate 3-phosphatidyltransferase, mitochondrial (PGS1); EC 2.7.8.5
6. Water + PGP(a-13:0/a-15:0) => PG(a-13:0/a-15:0) + Phosphate; catalysed by Phosphatidylglycerophosphatase and protein-tyrosine phosphatase 1 (PTPMT1)
7. PG(a-13:0/a-15:0) + CDP-DG(i-17:0/i-18:0) => Cytidine monophosphate + CL(a-13:0/a-15:0/i-17:0/i-18:0); catalysed by Cardiolipin synthase (CRLS1)

Linked pathways:
Glycolysis via Dihydroxyacetone phosphate

References:
PMID 16678169, PMID 21173190, PMID 22409430, PMID 18238778, PMID 16460752, PMID 24549054, PMID 7772607, PMID 14702039, PMID 17974005